Path2Models BMID000000142490: Tropane, piperidine and pyridine alkaloid biosynthesis
Organism: Escherichia coli O7:K1 str. CE10
2 reactions and 2 genes.
The model assigns no subsystems; reactions are grouped by the KEGG pathway of their KEGG reaction, so a group may be only a fragment of its pathway. Arrows are two-way because the pipeline did not curate directions.

reaction | equation | compartment | EC | gene rule | PMID
MNXR32168_i: L-Phenylalanine:2-oxoglutarate aminotransferase | 2-oxoglutarate + L-phenylalanine <=> keto-phenylpyruvate + L-glutamate | intracellular | 2.6.1.1, 2.6.1.24, 2.6.1.42, 2.6.1.5, 2.6.1.57, 2.6.1.58, 2.6.1.60, 2.6.1.7, 2.6.1.9 | CE10_4767 or CE10_2337 | -
MNXR8072_i: L-phenylalanine:pyruvate aminotransferase | pyruvate + L-phenylalanine <=> keto-phenylpyruvate + L-alanine zwitterion | intracellular | 2.6.1.58 | CE10_2337 or CE10_4767 | -

Genes: CE10_4767, CE10_2337